Nucleotide sugar metabolism in Prevotella oralis HGA0225
Subsystem of AGORA2 Prevotella oralis HGA0225, a genome-scale metabolic model of Prevotella oralis HGA0225, version 2.01. It holds 5 reactions and 11 genes.
Reactions are grouped by the subsystem they have in other AGORA2 strains.

1. GTP:alpha-D-glucose-1-phosphate guanylyltransferase
   D-Glucose 1-phosphate + GTP + proton → GDP-glucose + Diphosphate  (cytoplasm)
   Genes: WP_004370468.1 or HMPREF1475_RS01210

2. CDP-3,6-dideoxy-D-glucose 2-epimerase
   CDP-3,6-dideoxy-D-glucose ⇌ CDP-3,6-dideoxy-D-mannose  (cytoplasm)
   Genes: WP_004368179.1 or HMPREF1475_RS10155

3. Glucose-1-Phosphate Thymidylyltransferase, EC 2.7.7.24
   dTTP + D-Glucose 1-phosphate + proton → dTDP-glucose(2-) + Diphosphate  (cytoplasm)
   Genes: HMPREF1475_RS01970 or WP_004370281.1
   MetaNetX MNXR69063

4. DTDPglucose 4, 6-Dehydratase, EC 4.2.1.46
   dTDP-glucose(2-) → dTDP-4-dehydro-6-deoxy-alpha-D-glucose(2-) + Water  (cytoplasm)
   Genes: HMPREF1475_RS09745 or WP_004368584.1 or HMPREF1475_RS05925
   MetaNetX MNXR5009

5. ATP:D-ribose-5-phosphate 1-phosphotransferase
   ATP + alpha-D-Ribose 5-phosphate ⇌ ADP + proton + D-Ribose 1,5-bisphosphate  (cytoplasm)
   Genes: HMPREF1475_RS04465 or WP_016665287.1

Genes: WP_004370468.1, HMPREF1475_RS01210, WP_004368179.1, HMPREF1475_RS10155, HMPREF1475_RS01970, WP_004370281.1, HMPREF1475_RS04465, WP_016665287.1, HMPREF1475_RS09745, WP_004368584.1, HMPREF1475_RS05925